Cardiolipin Biosynthesis CL(20:5(5Z,8Z,11Z,14Z,17Z)/18:2(9Z,12Z)/18:0/18:1(9Z)) (SMP0243084)

Organism: Homo sapiens
Category: Metabolite Pathway / Metabolic

Reactions among these elements:
1. Dihydroxyacetone phosphate + NADH => Glycerol 3-phosphate + NAD; enzyme: Glycerol-3-phosphate dehydrogenase [NAD(+)], cytoplasmic (GPD1)
2. Eicosapentaenoyl-CoA + Glycerol 3-phosphate => Coenzyme A + LysoPA(20:5(5Z,8Z,11Z,14Z,17Z)/0:0); enzyme: Glycerol-3-phosphate acyltransferase (GPAM)

Proteins:
Glycerol-3-phosphate dehydrogenase [NAD(+)], cytoplasmic (GPD1, P21695); 1-Acyl-sn-glycerol-3-phosphate acyltransferase epsilon (AGPAT5, Q9NUQ2); Phosphatidate cytidylyltransferase 2 (CDS2, O95674); CDP-diacylglycerol--glycerol-3-phosphate 3-phosphatidyltransferase, mitochondrial (PGS1, Q32NB8); Phosphatidylglycerophosphatase and protein-tyrosine phosphatase 1 (PTPMT1, Q8WUK0); Cardiolipin synthase (CRLS1, Q9UJA2); Glycerol-3-phosphate acyltransferase

Genes in the diagram:
GPAM

Metabolites:
CDP-DG(18:0/18:1(9Z)); Coenzyme A; Cytidine monophosphate; Cytidine triphosphate; Dihydroxyacetone phosphate; Eicosapentaenoyl-CoA; Glycerol 3-phosphate; Hydrogen Ion; Linoleoyl-CoA; LysoPA(20:5(5Z,8Z,11Z,14Z,17Z)/0:0); NAD; NADH; PA(20:5(5Z,8Z,11Z,14Z,17Z)/18:2(9Z,12Z)); PG(16:0/16:0); Phosphate; Pyrophosphate; Water

Description:
Cardiolipin (CL) is an important component of the inner mitochondrial membrane where it constitutes about 20% of the total lipid composition. It is essential for the optimal function of numerous enzymes that are involved in mitochondrial energy metabolism (Wikipedia). Cardiolipin biosynthesis occurs mainly in the mitochondria, but there also exists an alternative synthesis route for CDP-diacylglycerol that takes place in the endoplasmic reticulum. This second route may supplement this pathway. All membrane-localized enzymes are coloured dark green in the image. First, dihydroxyacetone phosphate (or glycerone phosphate) from glycolysis is used by the cytosolic enzyme glycerol-3-phosphate dehydrogenase [NAD(+)] to synthesize sn-glycerol 3-phosphate. Second, the mitochondrial outer membrane enzyme glycerol-3-phosphate acyltransferase esterifies an acyl-group to the sn-1 position of sn-glycerol 3-phosphate to form 1-acyl-sn-glycerol 3-phosphate (lysophosphatidic acid or LPA). Third, the enzyme 1-acyl-sn-glycerol-3-phosphate acyltransferase converts LPA into phosphatidic acid (PA or 1,2-diacyl-sn-glycerol 3-phosphate) by esterifying an acyl-group to the sn-2 position of the glycerol backbone. PA is then transferred to the inner mitochondrial membrane to continue cardiolipin synthesis. Fourth, magnesium-dependent phosphatidate cytidylyltransferase catalyzes the conversion of PA into CDP-diacylglycerol. Fifth, CDP-diacylglycerol--glycerol-3-phosphate 3-phosphatidyltransferase synthesizes phosphatidylglycerophosphate (PGP). Sixth, phosphatidylglycerophosphatase and protein-tyrosine phosphatase dephosphorylates PGP to form phosphatidylglycerol (PG). Last, cardiolipin synthase catalyzes the synthesis of cardiolipin by transferring a phosphatidyl group from a second CDP-diacylglycerol to PG. It requires a divalent metal cation cofactor.

References:
PMID 16678169, PMID 21173190, PMID 22409430, PMID 18238778, PMID 24549054, PMID 7772607, PMID 14702039, PMID 17974005